Reactions with no subsystem in Peptoniphilus harei (metagenomic species pangenome msp_1168) (part 1 of 2)
Subsystem of Gut microbiome atlas model msp_1168, a genome-scale metabolic model of Peptoniphilus harei (metagenomic species pangenome msp_1168). It holds 404 reactions.

1. Triphosphate phosphohydrolase (rxn00106), EC 3.6.1.25, 3.6.1.1
   Phosphate + PPi → H2O + Triphosphate  (cytosol)

2. ATP:polyphosphate phosphotransferase (rxn00104), EC 2.7.4.1
   ADP + H+ + Triphosphate → ATP + PPi  (cytosol)

3. adenylate kinase (Inorganic triphosphate) (rxn10052), EC 2.7.4.3
   AMP + H+ + Triphosphate ⇌ ADP + PPi  (cytosol)

4. Adenosine 3',5'-bisphosphate 3'(2')-phosphohydrolase (rxn00137), EC 3.1.3.7
   H2O + Adenosine 3-5-bisphosphate → Phosphate + AMP + H+  (cytosol)

5. S-Adenosyl-L-homocysteine aminohydrolase (rxn00142), EC 3.5.4.28
   NH3 + S-Inosyl-L-homocysteine → H2O + S-Adenosyl-homocysteine + H+  (cytosol)

6. S-Adenosyl-L-methionine:uroporphyrin-III C-methyltransferase (rxn02776), EC 2.1.1.107
   2 S-Adenosyl-L-methionine + 2 H+ + Uroporphyrin III ⇌ 2 S-Adenosyl-homocysteine + Sirohydrochlorin  (cytosol)

7. S-adenosyl-L-methionine:arsenite As-methyltransferase (rxn04009), EC 2.1.1.137
   S-Adenosyl-L-methionine + Arsenite ⇌ S-Adenosyl-homocysteine + 2 H+ + Methylarsonate  (cytosol)

8. uroporphyrinogen methyltransferase (rxn09557), EC 2.1.1.107
   2 S-Adenosyl-L-methionine + UroporphyrinogenIII ⇌ 2 S-Adenosyl-homocysteine + 4 H+ + Sirohydrochlorin  (cytosol)

9. sirohydrochlorin ferrochelatase (rxn12221)
   Fe2+ + Sirohydrochlorin ⇌ 2 H+ + Siroheme  (cytosol)

10. Biomass_Bacteria
   54.613 H2O + 59.98 ATP + 0.001787 NAD + 4.5e-05 NADH + 0.000335 NADPH + 0.000112 NADP + 0.000168 CoA + 0.01128 NH3 + 0.000223 FAD + 0.000223 Pyridoxal phosphate + 0.000223 S-Adenosyl-L-methionine + 0.000279 Acetyl-CoA + 0.2557 L-Glutamate + 0.000223 Heme + 0.003008 Mn2+ + 0.5953 Glycine + 0.003008 Zn2+ + 0.4991 L-Alanine + 0.2091 GTP + 0.3334 L-Lysine + 0.2342 L-Aspartate + 0.000223 GSH + 0.00376 Sulfate + 0.2874 L-Arginine + 0.1298 CTP + 0.2557 L-Glutamine + 0.2097 L-Serine + 0.000223 TPP + 0.003008 Cu2+ + 0.1493 L-Methionine + 0.1401 UTP + 0.004512 Ca2+ + 0.05523 L-Tryptophan + 0.18 L-Phenylalanine + 0.134 L-Tyrosine + 3.1e-05 Malonyl-CoA + 9.8e-05 Succinyl-CoA + 0.08899 L-Cysteine + 0.000223 Tetrahydrofolate + 0.004512 Cl- + 0.4378 L-Leucine + 0.02481 dATP + 0.03327 Putrescine + 0.0921 L-Histidine + 0.000223 5-10-Methylenetetrahydrofolate + 0.2148 L-Proline + 0.2342 L-Asparagine + 0.003008 Co2+ + 0.4119 L-Valine + 0.2465 L-Threonine + 0.000223 10-Formyltetrahydrofolate + 0.000223 Chorismate + 0.000223 Riboflavin + 0.02561 dGTP + 0.007519 Mg + 0.006744 Spermidine + 0.2823 L-Isoleucine + 0.000223 5-Methyltetrahydrofolate + 0.02561 dCTP + 0.02481 TTP + 0.000223 Siroheme + 5.5e-05 Bactoprenyl diphosphate + 0.006767 Fe2+ + 0.006767 fe3 + 0.001345 two linked disacharide tripeptide murein units (uncrosslinked, middle of chain) + 0.000605 two disacharide linked murein units, tripeptide crosslinked tetrapeptide (A2pm->D-ala) (middle of chain) + 0.005381 two linked disacharide tetrapeptide murein units (uncrosslinked, middle of chain) + 0.005448 two disacharide linked murein units, tetrapeptide corsslinked tetrapeptide (A2pm->D-ala) (middle of chain) + 0.000673 three disacharide linked murein units (tetrapeptide crosslinked tetrapeptide (A2pm->D-ala) & tetrapeptide corsslinked tetrapeptide (A2pm->D-ala)) (middle of chain) → 59.81 ADP + 58.8062 Phosphate + 0.7498 PPi + 59.81 H+ + Biomass  (cytosol)

11. Acetamide amidohydrolase (rxn00231), EC 3.5.1.4
   H2O + Acetamide → NH3 + Acetate  (cytosol)

12. Acetyl-CoA:citrate CoA-transferase (rxn00972), EC 2.8.3.10
   Acetyl-CoA + Citrate ⇌ Acetate + (3S)-Citryl-CoA  (cytosol)

13. (E)-Glutaconate CoA-transferase (rxn02740), EC 2.8.3.12
   Acetyl-CoA + Glutaconic acid ⇌ Acetate + Glutaconyl-1-CoA  (cytosol)

14. Acetate:citrate-(pro-3S)-lyase(thiol-form) ligase (AMP-forming) (rxn06694), EC 6.2.1.22
   ATP + Acetate + H+ + Citrate (pro-3S)-lyase (thiol form) ⇌ PPi + AMP + Citrate (pro-3S)-lyase (acetyl form)  (cytosol)

15. trans-1,2-dihydrobenzene-1,2-diol:NADP+ oxidoreductase (rxn00585), EC 1.3.1.20
   NADP + trans-1,2-Dihydrobenzene-1,2-diol → NADPH + H+ + Catechol  (cytosol)

16. Succinyl-CoA:glycine C-succinyl-transferase(decarboxylating) (rxn00600), EC 2.3.1.37
   Glycine + Succinyl-CoA ⇌ CoA + 2-Amino-3-oxoadipate  (cytosol)

17. Succinyl-CoA:glycine C-succinyl-transferase(decarboxylating) (rxn01627), EC 2.3.1.37
   H+ + 2-Amino-3-oxoadipate → CO2 + 5-Aminolevulinate  (cytosol)

18. Glycerophosphodiester glycerophosphohydrolase (rxn00622), EC 3.1.4.46
   H2O + Glycerophosphodiester → Alcohol + Glycerol-3-phosphate  (cytosol)

19. thiol-containing-reductant:hydroperoxide oxidoreductase (rxn12013), EC 1.11.1.15
   H2O + Alcohol + R-S-S-R → 2 RSH + ROOH  (cytosol)

20. thiol-containing-reductant:hydroperoxide oxidoreductase (rxn07199), EC 1.11.1.15
   2 RSH + ROOH ⇌ H2O + ROH + R-S-S-R  (cytosol)

21. G3POA_BS (rxn05269), EC 2.3.1.15
   Glycerol-3-phosphate + 0.1 Palmitoyl-CoA + 0.03 strcoa + 0.03 Myristoyl-CoA + 0.07 fa11coa + 0.17 fa12coa + 0.01 fa1coa + 0.2 fa3coa + 0.34 fa4coa + 0.05 fa6coa ⇌ CoA + 0.01 1ag3p_BS  (cytosol)

22. glycerol-3-phosphate O-acyltransferase (rxn10410), EC 2.3.1.15
   Glycerol-3-phosphate + 0.1 Palmitoyl-CoA + 0.03 strcoa + 0.03 Myristoyl-CoA + 0.07 Iso-C17:0 CoA + 0.17 Anteiso-C17:0 CoA + 0.01 Iso-C14:0 CoA + 0.2 Iso-C15:0 CoA + 0.34 Anteiso-C15:0 CoA + 0.05 Iso-C16:0 CoA ⇌ CoA + 0.01 1ag3p_BS  (cytosol)

23. glycerol-3-phosphate acyltransferase (C12:0) (rxn08546), EC 2.3.1.15
   Glycerol-3-phosphate + Dodecanoyl-ACP → ACP + 1-dodecanoyl-sn-glycerol 3-phosphate  (cytosol)

24. 1-tetradec-7-enoyl-sn-glycerol 3-phosphate O-acyltransferase (n-C14:1) (rxn08085), EC 2.3.1.51
   Tetradecenoyl-ACP + 1-tetradec-7-enoyl-sn-glycerol 3-phosphate ⇌ ACP + 1,2-ditetradec-7-enoyl-sn-glycerol 3-phosphate  (cytosol)

25. 1-octadec-7-enoyl-sn-glycerol 3-phosphate O-acyltransferase (n-C18:1) (rxn08089), EC 2.3.1.51
   Octadecenoyl-ACP + 1-octadec-11-enoyl-sn-glycerol 3-phosphate ⇌ ACP + 1,2-dioctadec-11-enoyl-sn-glycerol 3-phosphate  (cytosol)

26. glycerol-3-phosphate acyltransferase (C14:1) (rxn08548), EC 2.3.1.15
   Glycerol-3-phosphate + Tetradecenoyl-ACP ⇌ ACP + 1-tetradec-7-enoyl-sn-glycerol 3-phosphate  (cytosol)

27. glycerol-3-phosphate acyltransferase (C18:1) (rxn08552), EC 2.3.1.15
   Glycerol-3-phosphate + Octadecenoyl-ACP ⇌ ACP + 1-octadec-11-enoyl-sn-glycerol 3-phosphate  (cytosol)

28. Lysophospholipase L1 (2-acylglycerophosphotidate, n-C18:1) (periplasm) (rxn08802), EC 3.1.1.5
   H2O + 1-octadec-11-enoyl-sn-glycerol 3-phosphate → H+ + Glycerol-3-phosphate + octadecenoate  (cytosol)

29. glycerol-3-phosphate acyltransferase (C14:0) (rxn08547), EC 2.3.1.15
   Glycerol-3-phosphate + Myristoyl-ACP → ACP + 1-tetradecanoyl-sn-glycerol 3-phosphate  (cytosol)

30. 1-tetradecanoyl-sn-glycerol 3-phosphate O-acyltransferase (n-C14:0) (rxn08084), EC 2.3.1.51
   Myristoyl-ACP + 1-tetradecanoyl-sn-glycerol 3-phosphate → ACP + 1,2-ditetradecanoyl-sn-glycerol 3-phosphate  (cytosol)

31. CDP-diacylglycerol synthetase (n-C14:0) (rxn08307), EC 2.7.7.41
   CTP + 1,2-ditetradecanoyl-sn-glycerol 3-phosphate ⇌ PPi + CDP-1,2-ditetradecanoylglycerol  (cytosol)

32. Phosphatidylglycerol synthase (n-C14:0) (rxn09109), EC 2.7.8.5
   Glycerol-3-phosphate + CDP-1,2-ditetradecanoylglycerol ⇌ CMP + Phosphatidylglycerophosphate ditetradecanoyl  (cytosol)

33. phosphatidylglycerol phosphate phosphatase (n-C14:0) (rxn09102), EC 3.1.3.27
   H2O + Phosphatidylglycerophosphate ditetradecanoyl → Phosphate + H+ + Phosphatidylglycerol ditetradecanoyl  (cytosol)

34. Lysophospholipase L1 (2-acylglycerophosphotidate, n-C14:0) (periplasm) (rxn08797), EC 3.1.1.5
   H2O + 1-tetradecanoyl-sn-glycerol 3-phosphate → H+ + Glycerol-3-phosphate + Myristic acid  (cytosol)

35. glycerol-3-phosphate acyltransferase (C16:0) (rxn08549), EC 2.3.1.15
   Glycerol-3-phosphate + Palmitoyl-ACP → ACP + 1-hexadecanoyl-sn-glycerol 3-phosphate  (cytosol)

36. 1-hexadecanoyl-sn-glycerol 3-phosphate O-acyltransferase (n-C16:0) (rxn08086), EC 2.3.1.51
   Palmitoyl-ACP + 1-hexadecanoyl-sn-glycerol 3-phosphate → ACP + 1,2-dihexadecanoyl-sn-glycerol 3-phosphate  (cytosol)

37. CDP-diacylglycerol synthetase (n-C16:0) (rxn08309), EC 2.7.7.41
   CTP + 1,2-dihexadecanoyl-sn-glycerol 3-phosphate ⇌ PPi + CDP-1,2-dihexadecanoylglycerol  (cytosol)

38. Phosphatidylglycerol synthase (n-C16:0) (rxn09111), EC 2.7.8.5
   Glycerol-3-phosphate + CDP-1,2-dihexadecanoylglycerol → CMP + Phosphatidylglycerophosphate dihexadecanoyl  (cytosol)

39. phosphatidylglycerol phosphate phosphatase (n-C16:0) (rxn09104), EC 3.1.3.27
   H2O + Phosphatidylglycerophosphate dihexadecanoyl → Phosphate + H+ + Phosphatidylglycerol dihexadecanoyl  (cytosol)

40. Lysophospholipase L1 (2-acylglycerophosphotidate, n-C16:0) (periplasm) (rxn08799), EC 3.1.1.5
   H2O + 1-hexadecanoyl-sn-glycerol 3-phosphate → H+ + Glycerol-3-phosphate + Palmitate  (cytosol)

41. glycerol-3-phosphate acyltransferase (C16:1) (rxn08550), EC 2.3.1.15
   Glycerol-3-phosphate + Hexadecenoyl-ACP → ACP + 1-hexadec-9-enoyl-sn-glycerol 3-phosphate  (cytosol)

42. 1-hexadec-7-enoyl-sn-glycerol 3-phosphate O-acyltransferase (n-C16:1) (rxn08087), EC 2.3.1.51
   Hexadecenoyl-ACP + 1-hexadec-9-enoyl-sn-glycerol 3-phosphate → ACP + 1,2-dihexadec-9-enoyl-sn-glycerol 3-phosphate  (cytosol)

43. CDP-diacylglycerol synthetase (n-C16:1) (rxn08310), EC 2.7.7.41
   CTP + 1,2-dihexadec-9-enoyl-sn-glycerol 3-phosphate ⇌ PPi + CDP-1,2-dihexadec-9-enoylglycerol  (cytosol)

44. Phosphatidylglycerol synthase (n-C16:1) (rxn09112), EC 2.7.8.5
   Glycerol-3-phosphate + CDP-1,2-dihexadec-9-enoylglycerol ⇌ CMP + Phosphatidylglycerophosphate dihexadec-9-enoyl  (cytosol)

45. phosphatidylglycerol phosphate phosphatase (n-C16:1) (rxn09105), EC 3.1.3.27
   H2O + Phosphatidylglycerophosphate dihexadec-9-enoyl → Phosphate + H+ + Phosphatidylglycerol dihexadec-9-enoyl  (cytosol)

46. cyclopropane fatty acid synthase (Phosphatidylglycerol, n-C16:0) (rxn08207), EC 2.1.1.79
   2 S-Adenosyl-L-methionine + Phosphatidylglycerol dihexadec-9-enoyl → 2 S-Adenosyl-homocysteine + 2 H+ + cyclopropane phosphatidylglycerol dihexadec-9,10-cyclo-anoyl  (cytosol)

47. Lysophospholipase L1 (2-acylglycerophosphotidate, n-C16:1) (periplasm) (rxn08800), EC 3.1.1.5
   H2O + 1-hexadec-9-enoyl-sn-glycerol 3-phosphate → H+ + Glycerol-3-phosphate + hexadecenoate  (cytosol)

48. glycerol-3-phosphate acyltransferase (C18:0) (rxn08551), EC 2.3.1.15
   Glycerol-3-phosphate + Octadecanoyl-ACP → ACP + 1-octadecanoyl-sn-glycerol 3-phosphate  (cytosol)

49. 1-octadecanoyl-sn-glycerol 3-phosphate O-acyltransferase (n-C18:0) (rxn08088), EC 2.3.1.51
   Octadecanoyl-ACP + 1-octadecanoyl-sn-glycerol 3-phosphate → ACP + 1,2-dioctadecanoyl-sn-glycerol 3-phosphate  (cytosol)

50. CDP-diacylglycerol synthetase (n-C18:0) (rxn08311), EC 2.7.7.41
   CTP + 1,2-dioctadecanoyl-sn-glycerol 3-phosphate ⇌ PPi + CDP-1,2-dioctadecanoylglycerol  (cytosol)

51. Phosphatidylglycerol synthase (n-C18:0) (rxn09113), EC 2.7.8.5
   Glycerol-3-phosphate + CDP-1,2-dioctadecanoylglycerol ⇌ CMP + Phosphatidylglycerophosphate dioctadecanoyl  (cytosol)

52. phosphatidylglycerol phosphate phosphatase (n-C18:0) (rxn09106), EC 3.1.3.27
   H2O + Phosphatidylglycerophosphate dioctadecanoyl → Phosphate + H+ + Phosphatidylglycerol dioctadecanoyl  (cytosol)

53. Lysophospholipase L1 (2-acylglycerophosphotidate, n-C18:0) (periplasm) (rxn08801), EC 3.1.1.5
   H2O + 1-octadecanoyl-sn-glycerol 3-phosphate → H+ + Glycerol-3-phosphate + ocdca  (cytosol)

54. Phosphatidylglycerol synthase (n-C12:0) (rxn09108), EC 2.7.8.5
   Glycerol-3-phosphate + CDP-1,2-didodecanoylglycerol ⇌ CMP + Phosphatidylglycerophosphate didodecanoyl  (cytosol)

55. phosphatidylglycerol phosphate phosphatase (n-C14:0) (rxn09101), EC 3.1.3.27
   H2O + Phosphatidylglycerophosphate didodecanoyl → Phosphate + H+ + Phosphatidylglycerol didodecanoyl  (cytosol)

56. Phosphatidylglycerol synthase (n-C14:1) (rxn09110), EC 2.7.8.5
   Glycerol-3-phosphate + CDP-1,2-ditetradec-7-enoylglycerol ⇌ CMP + Phosphatidylglycerophosphate ditetradec-7-enoyl  (cytosol)

57. phosphatidylglycerol phosphate phosphatase (n-C14:1) (rxn09103), EC 3.1.3.27
   H2O + Phosphatidylglycerophosphate ditetradec-7-enoyl → Phosphate + H+ + Phosphatidylglycerol ditetradec-7-enoyl  (cytosol)

58. Phosphatidylglycerol synthase (n-C18:1) (rxn09114), EC 2.7.8.5
   Glycerol-3-phosphate + CDP-1,2-dioctadec-11-enoylglycerol ⇌ CMP + Phosphatidylglycerophosphate dioctadec-11-enoyl  (cytosol)

59. phosphatidylglycerol phosphate phosphatase (n-C18:1) (rxn09107), EC 3.1.3.27
   H2O + Phosphatidylglycerophosphate dioctadec-11-enoyl → Phosphate + H+ + Phosphatidylglycerol dioctadec-11-enoyl  (cytosol)

60. cyclopropane fatty acid synthase (Phosphatidylglycerol, n-C18:0) (rxn08209), EC 2.1.1.79
   2 S-Adenosyl-L-methionine + Phosphatidylglycerol dioctadec-11-enoyl → 2 S-Adenosyl-homocysteine + 2 H+ + cyclopropane phosphatidylglycerol dioctadec-11,12-cyclo-anoyl  (cytosol)

61. palmitoyl-glycerol-3-phosphate O-acyltransferase (rxn10202), EC 2.3.1.15
   Glycerol-3-phosphate + Palmitoyl-CoA → CoA + 1-hexadecanoyl-sn-glycerol 3-phosphate  (cytosol)

62. palmitoyl-1-acylglycerol-3-phosphate O-acyltransferase (rxn10211), EC 2.3.1.51
   Palmitoyl-CoA + 1-hexadecanoyl-sn-glycerol 3-phosphate → CoA + 1,2-dihexadecanoyl-sn-glycerol 3-phosphate  (cytosol)

63. myristoyl-glycerol-3-phosphate O-acyltransferase (rxn10203), EC 2.3.1.15
   Glycerol-3-phosphate + Myristoyl-CoA → CoA + 1-tetradecanoyl-sn-glycerol 3-phosphate  (cytosol)

64. myristoyl-1-acylglycerol-3-phosphate O-acyltransferase (rxn10212), EC 2.3.1.51
   Myristoyl-CoA + 1-tetradecanoyl-sn-glycerol 3-phosphate → CoA + 1,2-ditetradecanoyl-sn-glycerol 3-phosphate  (cytosol)

65. isoheptadecanoyl-glycerol-3-phosphate O-acyltransferase (rxn10205), EC 2.3.1.15
   Glycerol-3-phosphate + fa11coa → CoA + 1-isoheptadecanoyl-sn-glycerol 3-phosphate  (cytosol)

66. isoheptadecanoyl-1-acylglycerol-3-phosphate O-acyltransferase (rxn10214), EC 2.3.1.51
   fa11coa + 1-isoheptadecanoyl-sn-glycerol 3-phosphate → CoA + 1,2-diisoheptadecanoyl-sn-glycerol 3-phosphate  (cytosol)

67. isoheptadecanoyl-phosphatidate cytidylyltransferase (rxn10220), EC 2.7.7.41
   CTP + 1,2-diisoheptadecanoyl-sn-glycerol 3-phosphate ⇌ PPi + CDP-1,2-diisoheptadecanoylglycerol  (cytosol)

68. isoheptadecanoyl-CDPdiacylglycerol:sn-glycerol-3-phosphate 3-phosphatidyltransferase (rxn10259), EC 2.7.8.5
   Glycerol-3-phosphate + CDP-1,2-diisoheptadecanoylglycerol → CMP + Diisoheptadecanoylphosphatidylglycerophosphate  (cytosol)

69. isoheptadecanoyl-Phosphatidylglycerophosphate phosphohydrolase (rxn10265), EC 3.1.3.27
   H2O + Diisoheptadecanoylphosphatidylglycerophosphate → Phosphate + H+ + Diisoheptadecanoylphosphatidylglycerol  (cytosol)

70. anteisoheptadecanoyl-glycerol-3-phosphate O-acyltransferase (rxn10206), EC 2.3.1.15
   Glycerol-3-phosphate + fa12coa → CoA + 1-anteisoheptadecanoyl-sn-glycerol 3-phosphate  (cytosol)

71. anteisoheptadecanoyl-1-acylglycerol-3-phosphate O-acyltransferase (rxn10215), EC 2.3.1.51
   fa12coa + 1-anteisoheptadecanoyl-sn-glycerol 3-phosphate → CoA + 1,2-dianteisoheptadecanoyl-sn-glycerol 3-phosphate  (cytosol)

72. anteisoheptadecanoyl-phosphatidate cytidylyltransferase (rxn10221), EC 2.7.7.41
   CTP + 1,2-dianteisoheptadecanoyl-sn-glycerol 3-phosphate ⇌ PPi + CDP-1,2-dianteisoheptadecanoylglycerol  (cytosol)

73. anteisoheptadecanoyl-CDPdiacylglycerol:sn-glycerol-3-phosphate 3-phosphatidyltransferase (rxn10260), EC 2.7.8.5
   Glycerol-3-phosphate + CDP-1,2-dianteisoheptadecanoylglycerol → CMP + Dianteisoheptadecanoylphosphatidylglycerophosphate  (cytosol)

74. anteisoheptadecanoyl-Phosphatidylglycerophosphate phosphohydrolase (rxn10266), EC 3.1.3.27
   H2O + Dianteisoheptadecanoylphosphatidylglycerophosphate → Phosphate + H+ + Dianteisoheptadecanoylphosphatidylglycerol  (cytosol)

75. isotetradecanoyl-glycerol-3-phosphate O-acyltransferase (rxn10207), EC 2.3.1.15
   Glycerol-3-phosphate + fa1coa → CoA + 1-isotetradecanoyl-sn-glycerol 3-phosphate  (cytosol)

76. isotetradecanoyl-1-acylglycerol-3-phosphate O-acyltransferase (rxn10216), EC 2.3.1.51
   fa1coa + 1-isotetradecanoyl-sn-glycerol 3-phosphate → CoA + 1,2-diisotetradecanoyl-sn-glycerol 3-phosphate  (cytosol)

77. isotetradecanoyl-phosphatidate cytidylyltransferase (rxn10222), EC 2.7.7.41
   CTP + 1,2-diisotetradecanoyl-sn-glycerol 3-phosphate ⇌ PPi + CDP-1,2-diisotetradecanoylglycerol  (cytosol)

78. isotetradecanoyl-CDPdiacylglycerol:sn-glycerol-3-phosphate 3-phosphatidyltransferase (rxn10261), EC 2.7.8.5
   Glycerol-3-phosphate + CDP-1,2-diisotetradecanoylglycerol → CMP + Diisotetradecanoylphosphatidylglycerophosphate  (cytosol)

79. isotetradecanoyl-Phosphatidylglycerophosphate phosphohydrolase (rxn10267), EC 3.1.3.27
   H2O + Diisotetradecanoylphosphatidylglycerophosphate → Phosphate + H+ + Diisotetradecanoylphosphatidylglycerol  (cytosol)

80. isopentadecanoyl-glycerol-3-phosphate O-acyltransferase (rxn10208), EC 2.3.1.15
   Glycerol-3-phosphate + fa3coa → CoA + 1-isopentadecanoyl-sn-glycerol 3-phosphate  (cytosol)

81. isopentadecanoyl-1-acylglycerol-3-phosphate O-acyltransferase (rxn10217), EC 2.3.1.51
   fa3coa + 1-isopentadecanoyl-sn-glycerol 3-phosphate → CoA + 1,2-diisopentadecanoyl-sn-glycerol 3-phosphate  (cytosol)

82. isopentadecanoyl-phosphatidate cytidylyltransferase (rxn10223), EC 2.7.7.41
   CTP + 1,2-diisopentadecanoyl-sn-glycerol 3-phosphate ⇌ PPi + CDP-1,2-diisopentadecanoylglycerol  (cytosol)

83. isopentadecanoyl-CDPdiacylglycerol:sn-glycerol-3-phosphate 3-phosphatidyltransferase (rxn10262), EC 2.7.8.5
   Glycerol-3-phosphate + CDP-1,2-diisopentadecanoylglycerol → CMP + Diisopentadecanoylphosphatidylglycerophosphate  (cytosol)

84. isopentadecanoyl-Phosphatidylglycerophosphate phosphohydrolase (rxn10268), EC 3.1.3.27
   H2O + Diisopentadecanoylphosphatidylglycerophosphate → Phosphate + H+ + Diisopentadecanoylphosphatidylglycerol  (cytosol)

85. anteisopentadecanoyl-glycerol-3-phosphate O-acyltransferase (rxn10209), EC 2.3.1.15
   Glycerol-3-phosphate + fa4coa → CoA + 1-anteisopentadecanoyl-sn-glycerol 3-phosphate  (cytosol)

86. anteisopentadecanoyl-1-acylglycerol-3-phosphate O-acyltransferase (rxn10218), EC 2.3.1.51
   fa4coa + 1-anteisopentadecanoyl-sn-glycerol 3-phosphate → CoA + 1,2-dianteisopentadecanoyl-sn-glycerol 3-phosphate  (cytosol)

87. anteisopentadecanoyl-phosphatidate cytidylyltransferase (rxn10224), EC 2.7.7.41
   CTP + 1,2-dianteisopentadecanoyl-sn-glycerol 3-phosphate ⇌ PPi + CDP-1,2-dianteisopentadecanoylglycerol  (cytosol)

88. anteisopentadecanoyl-CDPdiacylglycerol:sn-glycerol-3-phosphate 3-phosphatidyltransferase (rxn10263), EC 2.7.8.5
   Glycerol-3-phosphate + CDP-1,2-dianteisopentadecanoylglycerol → CMP + Dianteisopentadecanoylphosphatidylglycerophosphate  (cytosol)

89. anteisopentadecanoyl-Phosphatidylglycerophosphate phosphohydrolase (rxn10269), EC 3.1.3.27
   H2O + Dianteisopentadecanoylphosphatidylglycerophosphate → Phosphate + H+ + Dianteisopentadecanoylphosphatidylglycerol  (cytosol)

90. isohexadecanoyl-glycerol-3-phosphate O-acyltransferase (rxn10210), EC 2.3.1.15
   Glycerol-3-phosphate + fa6coa → CoA + 1-isohexadecanoyl-sn-glycerol 3-phosphate  (cytosol)

91. isohexadecanoyl-1-acylglycerol-3-phosphate O-acyltransferase (rxn10219), EC 2.3.1.51
   fa6coa + 1-isohexadecanoyl-sn-glycerol 3-phosphate → CoA + 1,2-diisohexadecanoyl-sn-glycerol 3-phosphate  (cytosol)

92. isohexadecanoyl-phosphatidate cytidylyltransferase (rxn10225), EC 2.7.7.41
   CTP + 1,2-diisohexadecanoyl-sn-glycerol 3-phosphate ⇌ PPi + CDP-1,2-diisohexadecanoylglycerol  (cytosol)

93. isohexadecanoyl-CDPdiacylglycerol:sn-glycerol-3-phosphate 3-phosphatidyltransferase (rxn10264), EC 2.7.8.5
   Glycerol-3-phosphate + CDP-1,2-diisohexadecanoylglycerol → CMP + Diisohexadecanoylphosphatidylglycerophosphate  (cytosol)

94. isohexadecanoyl-Phosphatidylglycerophosphate phosphohydrolase (rxn10270), EC 3.1.3.27
   H2O + Diisohexadecanoylphosphatidylglycerophosphate → Phosphate + H+ + Diisohexadecanoylphosphatidylglycerol  (cytosol)

95. fatty-acid-CoA ligase (octadecanoate transport via vectoral Co-A coupling) (rxn08454), EC 6.2.1.3
   ATP + CoA + H+ + ocdca → PPi + AMP + strcoa  (cytosol)

96. stearoyl-1-acylglycerol-3-phosphate O-acyltransferase (rxn10213), EC 2.3.1.51
   strcoa + 1-octadecanoyl-sn-glycerol 3-phosphate → CoA + 1,2-dioctadecanoyl-sn-glycerol 3-phosphate  (cytosol)

97. fatty-acid-CoA ligase (hexadecenoate transport via vectoral Co-A coupling) (rxn08453), EC 6.2.1.3
   ATP + CoA + H+ + hexadecenoate → PPi + AMP + Hexadecenoyl-CoA  (cytosol)

98. fatty-acid-CoA ligase (octadecenoate transport via vectoral Co-A coupling) (rxn08455), EC 6.2.1.3
   ATP + CoA + H+ + octadecenoate → PPi + AMP + Octadecenoyl-CoA  (cytosol)

99. Lysophospholipase L1 (2-acylglycerophosphotidate, n-C14:1) (periplasm) (rxn08798), EC 3.1.1.5
   H2O + 1-tetradec-7-enoyl-sn-glycerol 3-phosphate → H+ + Glycerol-3-phosphate + tetradecenoate  (cytosol)

100. fatty-acid-CoA ligase (tetradecenoate transport via vectoral Co-A coupling) (rxn08451), EC 6.2.1.3
   ATP + CoA + H+ + tetradecenoate → PPi + AMP + Tetradecenoyl-CoA  (cytosol)

101. CDP-diacylglycerol synthetase (n-C18:1) (rxn08312), EC 2.7.7.41
   CTP + 1,2-dioctadec-11-enoyl-sn-glycerol 3-phosphate ⇌ PPi + CDP-1,2-dioctadec-11-enoylglycerol  (cytosol)

102. CDP-diacylglycerol synthetase (n-C14:1) (rxn08308), EC 2.7.7.41
   CTP + 1,2-ditetradec-7-enoyl-sn-glycerol 3-phosphate ⇌ PPi + CDP-1,2-ditetradec-7-enoylglycerol  (cytosol)

103. 1-tetradecanoyl-sn-glycerol 3-phosphate O-acyltransferase (n-C12:0) (rxn08083), EC 2.3.1.51
   Dodecanoyl-ACP + 1-dodecanoyl-sn-glycerol 3-phosphate → ACP + 1,2-didodecanoyl-sn-glycerol 3-phosphate  (cytosol)

104. CDP-diacylglycerol synthetase (n-C12:0) (rxn08306), EC 2.7.7.41
   CTP + 1,2-didodecanoyl-sn-glycerol 3-phosphate ⇌ PPi + CDP-1,2-didodecanoylglycerol  (cytosol)

105. Lysophospholipase L1 (2-acylglycerophosphotidate, n-C12:0) (periplasm) (rxn08796), EC 3.1.1.5
   H2O + 1-dodecanoyl-sn-glycerol 3-phosphate → H+ + Glycerol-3-phosphate + ddca  (cytosol)

106. fatty-acid-CoA ligase (dodecanoate transport via vectoral Co-A coupling) (rxn08449), EC 6.2.1.3
   ATP + CoA + H+ + ddca → PPi + AMP + Lauroyl-CoA  (cytosol)

107. Dethiobiotin:sulfur sulfurtransferase (rxn00796), EC 2.8.1.6
   2 S + Dethiobiotin → BIOT + H2S  (cytosol)

108. Biotin:apo-[acetyl-CoA:carbondioxide ligase (ADP-forming)] ligase (rxn06726), EC 6.3.4.15
   ATP + H+ + BIOT + Apo-[acetyl-CoA carboxylase] → PPi + AMP + Holo-[acetyl-CoA carboxylase]  (cytosol)

109. protein N6-(octanoyl)lysine:sulfur sulfurtransferase (rxn07581), EC 2.8.1.8
   2 S-Adenosyl-L-methionine + 2 H2S + Protein N6-(octanoyl)lysine → 2 L-Methionine + 2 5'-Deoxyadenosine + Protein N6-(lipoyl)lysine  (cytosol)

110. Formate acetyltransferase-glycine (rxn06768), EC 1.97.1.4
   S-Adenosyl-L-methionine + Dihydroflavodoxin + [Formate C-acetyltransferase]-glycine ⇌ L-Methionine + 5'-Deoxyadenosine + Flavodoxin semiquinone + [Formate C-acetyltransferase]-glycin-2-yl radical  (cytosol)

111. L-methionine:thioredoxin-disulfide S-oxidoreductase (rxn07437), EC 1.8.4.11, 1.8.4.13
   H2O + L-Methionine + trdox ⇌ trdrd + L-Methionine (S)-S-oxide  (cytosol)

112. cysteine synthase (Thiosulfate) (rxn05733), EC 4.2.99.8, 2.5.1.47, 2.5.1.49
   H2S2O3 + O-Acetyl-L-serine + trdrd → Acetate + Sulfite + L-Cysteine + trdox  (cytosol)

113. phosphopantothenate-cysteine ligase (rxn10003), EC 6.3.2.5
   CTP + L-Cysteine + 4-phosphopantothenate → Phosphate + H+ + CDP + (R)-4'-Phosphopantothenoyl-L-cysteine  (cytosol)

114. CTP:pyruvate O2-phosphotransferase (rxn00411), EC 2.7.1.40
   Phosphoenolpyruvate + CDP → Pyruvate + CTP  (cytosol)

115. Cystathionine L-homocysteine-lyase (deaminating) (rxn00950), EC 4.4.1.8
   H2O + Cystathionine ⇌ NH3 + Pyruvate + Homocysteine  (cytosol)

116. L-2,4-Diaminobutanoate:pyruvate aminotransferase (rxn01645), EC 2.6.1.46
   Pyruvate + L-2,4-Diaminobutyrate ⇌ L-Alanine + L-Aspartate4-semialdehyde  (cytosol)

117. N-Acetylmuramoyl-Ala amidohydrolase (rxn02875), EC 3.5.1.28
   H2O + N-Acetylmuramoyl-Ala ⇌ L-Alanine + N-Acetyl-D-muramoate  (cytosol)

118. g-glutamyltransferase (rxn09521), EC 2.3.2.2
   L-Alanine + GSH ⇌ Cys-Gly + 5-L-Glutamyl-L-alanine  (cytosol)

119. N-Acetylmuramoyl-Ala amidohydrolase (rxn14346), EC 3.5.1.28
   H2O + N-Acetylmuramoyl-Ala ⇌ L-Alanine + N-Acetylmuramate  (cytosol)

120. 2-Acetolactate pyruvate-lyase (carboxylating) (rxn02185), EC 2.2.1.6
   TPP + ALCTT ⇌ Pyruvate + 2-Hydroxyethyl-ThPP  (cytosol)

121. rxn05938, EC 1.2.7.1
   CoA + Pyruvate + Oxidizedferredoxin → CO2 + Acetyl-CoA + H+ + Reducedferredoxin  (cytosol)

122. Acetyl-CoA:chloramphenicol O3-acetyltransferase (rxn02199), EC 2.3.1.28
   Acetyl-CoA + Chloramphenicol → CoA + Chloramphenicol 3-acetate  (cytosol)

123. Acetyl-CoA:carbon-dioxide ligase (ADP-forming) (rxn06673), EC 6.4.1.2
   Acetyl-CoA + Carboxybiotin-carboxyl-carrier protein → Malonyl-CoA + Holo-[carboxylase]  (cytosol)

124. biotin-carboxyl-carrier-protein:carbon-dioxide ligase (ADP-forming) (rxn06672), EC 6.3.4.14
   ATP + H2CO3 + Holo-[carboxylase] ⇌ ADP + Phosphate + H+ + Carboxybiotin-carboxyl-carrier protein  (cytosol)

125. Acetyl-CoA:histone acetyltransferase (rxn11984), EC 2.3.1.48
   Acetyl-CoA + Histone-L-lysine → CoA + Acetylhistone  (cytosol)

126. Enoyl-CoA hydratase/aldolase (rxn12676)
   H2O + 4-Coumaroyl-CoA ⇌ Acetyl-CoA + p-Hydroxybenzaldehyde  (cytosol)

127. 4-hydroxybenzoyl-CoA formation (rxn13207)
   H2O + NAD + CoA + 4-Coumaroyl-CoA ⇌ NADH + Acetyl-CoA + H+ + 4-hydroxybenoyl-CoA  (cytosol)

128. 4-hydroxybenzoate formation (rxn13208)
   H2O + 4-hydroxybenoyl-CoA ⇌ CoA + H+ + 4-Hydroxybenzoate  (cytosol)

129. 4-hydroxy-benzyl-alcohol dehydrogenase (rxn12239)
   NAD + 4-Hydroxy-benzylalcohol ⇌ NADH + H+ + p-Hydroxybenzaldehyde  (cytosol)

130. 2-oxoglutarate synthase (rev) (rxn05939), EC 1.2.7.3
   CO2 + H+ + Succinyl-CoA + Reducedferredoxin ⇌ CoA + 2-Oxoglutarate + Oxidizedferredoxin  (cytosol)

131. 4-Hydroxy-L-glutamate:2-oxoglutarate aminotransferase (rxn02339), EC 2.6.1.23, 2.6.1.1
   2-Oxoglutarate + 4-Hydroxy-L-glutamate ⇌ L-Glutamate + 4-Hydroxy-2-oxoglutarate  (cytosol)

132. 10-Formyltetrahydrofolate:L-glutamate ligase (ADP-forming) (rxn01210), EC 6.3.2.12, 6.3.2.17
   ATP + L-Glutamate + 10-Formyltetrahydrofolate → ADP + Phosphate + H+ + 10-Formyl-THF-L-glutamate  (cytosol)

133. 10-Formyltetrahydrofolyl L-glutamate:L-glutamate gamma-ligase (rxn06882), EC 6.3.2.17
   ATP + L-Glutamate + 10-Formyl-THF-L-glutamate → ADP + Phosphate + H+ + 10-Formyl-THF-polyglutamate  (cytosol)

134. (5-Glutamyl)-peptide:amino-acid 5-glutamyltransferase (rxn02792), EC 2.3.2.2
   L-Glutamate + H+ + L-3-Cyanoalanine → H2O + CO2 + gamma-Glutamyl-3-aminopropiononitrile  (cytosol)

135. (5-Glutamyl)-peptide:amino-acid 5-glutamyltransferase (rxn06528), EC 2.3.2.2
   H2O + R-S-Glutathione ⇌ L-Glutamate + R-S-Alanylglycine  (cytosol)

136. rxn11732, EC 1.1.1.95
   NADH + 2-Oxoglutarate + H+ → NAD + 2-Hydroxyglutarate  (cytosol)

137. Reduced ferredoxin:H+ oxidoreductase (rxn05759), EC 1.12.7.2
   2 Oxidizedferredoxin + H2 → 2 H+ + 2 Reducedferredoxin  (cytosol)

138. 2-oxobutanoate:ferredoxin 2-oxidoreductase (CoA-propionylating) (rxn05940), EC 1.2.7.1, 1.2.7.2
   CoA + 2-Oxobutyrate + Oxidizedferredoxin ⇌ CO2 + H+ + Propionyl-CoA + Reducedferredoxin  (cytosol)

139. PDH2 (rxn10951), EC 1.2.7.1
   CoA + Pyruvate + FMN + H+ → CO2 + Acetyl-CoA + FMNH2  (cytosol)

140. TMDSf (rxn11007), EC 2.1.1.45
   5-10-Methylenetetrahydrofolate + dUMP + FMNH2 ⇌ FMN + Tetrahydrofolate + dTMP  (cytosol)

141. glycine-cleavage system (lipoamide) irreversible, mitochondrial (rxn09498), EC 2.1.2.10
   Tetrahydrofolate + S-aminomethyldihydrolipoamide ⇌ NH3 + 5-10-Methylenetetrahydrofolate + Dihydrolipoamide  (cytosol)

142. Hypothetical enzyme (rxn13147)
   H2O + Pyruvate + Glyceraldehyde3-phosphate → Phosphate + CO2 + 1-Deoxy-D-xylulose  (cytosol)

143. thiazole synthesis from xylulose (rxn10816)
   L-Tyrosine + L-Cysteine + 1-Deoxy-D-xylulose → H2O + CO2 + NH3 + Pyruvate + 2 H+ + 4-Methyl-5--2-hydroxyethyl-thiazole + 4-Hydroxy-benzylalcohol  (cytosol)

144. rxn90004, EC 2.7.1.40
   Pyruvate + dCTP ⇌ Phosphoenolpyruvate + dCDP  (cytosol)

145. UTP:pyruvate O2-phosphotransferase (rxn00460), EC 2.7.1.40
   UDP + Phosphoenolpyruvate → Pyruvate + UTP  (cytosol)

146. rxn90005, EC 2.7.1.40
   Pyruvate + TTP ⇌ Phosphoenolpyruvate + dTDP  (cytosol)

147. ITP:pyruvate O2-phosphotransferase (rxn00517), EC 2.7.1.40
   Phosphoenolpyruvate + IDP → Pyruvate + ITP  (cytosol)

148. ITP:D-fructose-6-phosphate 1-phosphotransferase (rxn00557), EC 2.7.1.11
   ITP + D-fructose-6-phosphate → IDP + D-fructose-1,6-bisphosphate  (cytosol)

149. adentylate kinase (ITP) (rxn08067), EC 2.7.4.3
   AMP + ITP ⇌ ADP + IDP  (cytosol)

150. ITP:Sedoheptulose 7-phosphate 1-phosphotransferase (rxn01348), EC 2.7.1.11
   ITP + Sedoheptulose7-phosphate → IDP + Sedoheptulose 1,7-bisphosphate  (cytosol)

151. UTP:D-fructose-6-phosphate 1-phosphotransferase (rxn00556), EC 2.7.1.11
   UTP + D-fructose-6-phosphate → UDP + D-fructose-1,6-bisphosphate  (cytosol)

152. UTP:Sedoheptulose 7-phosphate 1-phosphotransferase (rxn01347), EC 2.7.1.11
   UTP + Sedoheptulose7-phosphate → UDP + Sedoheptulose 1,7-bisphosphate  (cytosol)

153. UDP-N-acetylglucosamine diphosphorylase (rxn09486), EC 2.7.7.23
   UTP + N-Acetyl-D-glucosamine1-phosphate ⇌ PPi + UDP-N-acetyl-D-galactosamine  (cytosol)

154. UDP-N-acetyl-D-galactosamine pyrophosphohydrolase (periplasm) (rxn09340), EC 3.6.1.45
   H2O + UDP-N-acetyl-D-galactosamine → UMP + N-Acetyl-D-galactosamine 1-phosphate  (cytosol)

155. UDPMurAc(oyl-L-Ala-D-gamma-Glu-L-Lys-D-Ala-D-Ala):undecaprenyl- (rxn03902), EC 2.7.8.13
   Undecaprenylphosphate + UDP-N-acetylmuramoyl-L-alanyl-D-glutamyl-L-lysyl-D-alanyl-D-alanine ⇌ UMP + N-acetylmuramoyl-L-alanyl-D-glutamyl-L-lysyl-D-alanyl-D-alanine-diphosphoundecaprenol  (cytosol)

156. UDP-N-acetylglucosamine-N-acetylmuramyl-(pentapeptide)pyrophosphoryl-undecaprenol N-acetylglucosamine transferase (rxn03405), EC 2.4.1.227
   UDP-N-acetylglucosamine + N-acetylmuramoyl-L-alanyl-D-glutamyl-L-lysyl-D-alanyl-D-alanine-diphosphoundecaprenol ⇌ UDP + Undecaprenyl-diphospho-N-acetylmuramoyl-(N-acetylglucosamine)-L-alanyl-D-glutamyl-L-lysyl-D-alanyl-D-alanine  (cytosol)

157. Undecaprenyl-diphospho-N-acetylmuramoyl-(N-acetylglucosamine)- (rxn03406), EC 6.3.1.2
   ATP + NH3 + Undecaprenyl-diphospho-N-acetylmuramoyl-(N-acetylglucosamine)-L-alanyl-D-glutamyl-L-lysyl-D-alanyl-D-alanine → ADP + Phosphate + H+ + Undecaprenyl-diphospho-N-acetylmuramoyl-(N-acetylglucosamine)-L-alanyl-D-glutaminyl-L-lysyl-D-alanyl-D-alanine  (cytosol)

158. (S)-2-Aceto-2-hydroxybutanoate pyruvate-lyase (carboxylating) (rxn03194), EC 2.2.1.6
   2-Oxobutyrate + 2-Hydroxyethyl-ThPP → TPP + 2-Aceto-2-hydroxybutanoate  (cytosol)

159. D-xylulose-5-phosphate:thiamin diphosphate (rxn04676), EC 2.2.1.1, 2.2.1.3
   TPP + D-Xylulose5-phosphate ⇌ Glyceraldehyde3-phosphate + 2-(1,2-Dihydroxyethyl)-TPP  (cytosol)

160. D-Sedoheptulose-7-phosphate:thiamin diphosphate (rxn04678), EC 2.2.1.1
   TPP + Sedoheptulose7-phosphate ⇌ ribose-5-phosphate + 2-(1,2-Dihydroxyethyl)-TPP  (cytosol)

161. CTP:D-fructose-6-phosphate 1-phosphotransferase (rxn00554), EC 2.7.1.11
   CTP + D-fructose-6-phosphate → CDP + D-fructose-1,6-bisphosphate  (cytosol)

162. CTP:Sedoheptulose 7-phosphate 1-phosphotransferase (rxn01346), EC 2.7.1.11
   CTP + Sedoheptulose7-phosphate → CDP + Sedoheptulose 1,7-bisphosphate  (cytosol)

163. ribonucleoside-triphosphate reductase (CTP) (flavodoxin) (rxn09237)
   CTP + flavodoxin (reduced) ⇌ H2O + dCTP + flavodoxin (oxidized)  (cytosol)

164. flavodoxin reductase (NADPH) (rxn08519), EC 1.18.1.2
   NADPH + H+ + flavodoxin (oxidized) ⇌ NADP + flavodoxin (reduced)  (cytosol)

165. ribonucleoside-triphosphate reductase (ATP) (flavodoxin) (rxn09235)
   ATP + flavodoxin (reduced) ⇌ H2O + dATP + flavodoxin (oxidized)  (cytosol)

166. rxn90003, EC 2.7.2.3
   H+ + dATP + 3-Phosphoglycerate ⇌ dADP + 1,3-Bisphospho-D-glycerate  (cytosol)

167. rxn90002, EC 2.7.2.3
   H+ + 3-Phosphoglycerate + dGTP ⇌ 1,3-Bisphospho-D-glycerate + dGDP  (cytosol)

168. peptide-L-methionine:thioredoxin-disulfide S-oxidoreductase (rxn06595), EC 1.8.4.11
   H2O + trdox + Peptide-L-methionine ⇌ trdrd + Peptide-L-methionine (S)-S-oxide  (cytosol)

169. 2'-Deoxyribonucleoside diphosphate:oxidized-thioredoxin (rxn06641), EC 1.17.4.1
   trdrd + Ribonucleoside diphosphate → H2O + 2'-Deoxyribonucleoside diphosphate + trdox  (cytosol)

170. peptide-methionine:thioredoxin-disulfide S-oxidoreductase (rxn07438), EC 1.8.4.12
   H2O + trdox + Peptide-L-methionine ⇌ trdrd + Peptide-L-methionine (R)-S-oxide  (cytosol)

171. 2'-Deoxyribonucleoside triphosphate:oxydized-thioredoxin (rxn06648), EC 1.17.4.2
   Ribonucleoside triphosphate + trdrd → H2O + 2'-Deoxyribonucleoside triphosphate + trdox  (cytosol)

172. L-methionine:thioredoxin-disulfide S-oxidoreductase [L-methionine (rxn07439), EC 1.8.4.14
   H2O + L-Methionine + trdox ⇌ trdrd + L-Methionine (R)-S-oxide  (cytosol)

173. sn-Glycero-3-phospho-1-inositol glycerophosphohydrolase (rxn00889), EC 3.1.4.44, 3.1.4.46
   H2O + sn-glycero-3-Phospho-1-inositol → Glycerol-3-phosphate + L-Inositol  (cytosol)

174. S-(5-deoxy-D-ribos-5-yl)-L-homocysteine homocysteine-lyase (rxn00955), EC 4.4.1.21
   H2O + S-Ribosylhomocysteine → D-Ribose + Homocysteine  (cytosol)

175. N-D-ribosylpurine ribohydrolase (rxn01683), EC 3.2.2.1
   H2O + Nebularine ⇌ D-Ribose + Purine  (cytosol)

176. Purine nucleoside:orthophosphate ribosyltransferase (rxn01684), EC 2.4.2.1
   Phosphate + H+ + Nebularine ⇌ Purine + Ribose 1-phosphate  (cytosol)

177. Pyrimidine-nucleoside:orthophosphate alpha-D-ribosyltransferase (rxn01650), EC 2.4.2.2
   Phosphate + N-D-Ribosylpyrimidine ⇌ Pyrimidine + Ribose 1-phosphate  (cytosol)

178. Pyrimidine-5'-nucleotide phosphoribo(deoxyribo)hydrolase (rxn01562), EC 3.2.2.10
   H2O + Pyrimidine 5'-nucleotide → 3 H+ + ribose-5-phosphate + Pyrimidine  (cytosol)

179. NTP phosphohydrolase (rxn01666), EC 3.6.1.15
   H2O + NTP → Phosphate + H+ + NDP  (cytosol)

180. NG,NG-Dimethyl-L-arginine dimethylamidohydrolase (rxn01819), EC 3.5.3.18
   H2O + NG,NG-Dimethyl-L-arginine → Citrulline + (CH3)2NH  (cytosol)

181. 2-Acyl-sn-glycero-3-phosphocholine acylhydrolase (rxn01982), EC 3.1.1.5
   H2O + 3-Lysolecithin → Carboxylic acid + H+ + Glycerophosphocholine  (cytosol)

182. (R)-10-Hydroxystearate 10-hydro-lyase (rxn02023), EC 4.2.1.53
   H2O + Oleate → (R)-10-Hydroxystearate  (cytosol)

183. D-O-Phosphoserine phosphohydrolase (rxn02046), EC 3.1.3.3
   H2O + D-O-Phosphoserine → Phosphate + H+ + D-Serine  (cytosol)

184. 2-Propyn-1-al:NAD+ oxidoreductase (rxn02106), EC 1.2.1.3
   H2O + NAD + 2-Propyn-1-al → NADH + 2 H+ + Propynoate  (cytosol)

185. dTDPglucose 4-epimerase (rxn02138), EC 5.1.3.2
   dTDPglucose ⇌ dTDP-galactose  (cytosol)

186. 3'-Ribonucleotide phosphohydrolase (rxn02195), EC 3.1.3.6
   H2O + 3'-Ribonucleotide → Phosphate + H+ + Ribonucleoside  (cytosol)

187. 3-Hydroxy-2-methylpropanoyl-CoA hydrolase (rxn02406), EC 3.1.2.4
   H2O + 3-Hydroxyisobutyryl-CoA → CoA + H+ + 3-Hydroxyisobutyrate  (cytosol)

188. Nucleoside-2',3'-cyclic-phosphate 3'-nucleotidohydrolase (rxn02454), EC 3.1.4.16
   H2O + 2',3'-Cyclic nucleotide → Nucleoside 3'-phosphate  (cytosol)

189. beta-D-Galactosyl-1,4-beta-D-glucosylceramide (rxn02495), EC 3.2.1.52
   H2O + GA2 → N-Acetyl-D-chondrosamine + LacCer  (cytosol)

190. (S,S)-Butane-2,3-diol:NAD+ oxidoreductase (rxn02632), EC 1.1.1.76
   NAD + (S,S)-2,3-Butanediol ⇌ NADH + H+ + (S)-Acetoin  (cytosol)

191. Trihexosylceramide N-acetylhexosaminohydrolase (rxn02922), EC 3.2.1.52
   H2O + Globoside → N-Acetyl-D-chondrosamine + Trihexosylceramide  (cytosol)

192. 3-Phospho-D-erythronate hydro-lyase (rxn02936), EC 4.2.1.11
   3-Phospho-D-erythronate ⇌ H2O + Phosphoenol-4-deoxy-3-tetrulosonate  (cytosol)

193. (S)-4-Amino-5-oxopentanoate:NADP+ 5-oxidoreductase (rxn02990), EC 1.2.1.41
   NADP + Phosphate + L-Glutamate1-semialdehyde ⇌ NADPH + L-Glutamyl 1-phosphate  (cytosol)

194. Androstan-3alpha,17beta-diol:NAD+ oxidoreductase (rxn03008), EC 1.1.1.53
   NADH + H+ + Androstanolone → NAD + Androstan-3alpha,17beta-diol  (cytosol)

195. 1-(1-Alkenyl)-sn-glycero-3-phosphocholine acylhydrolase (rxn03102), EC 3.1.1.5
   H2O + 1-Alkenylglycerophosphocholine → H+ + Glycerophosphocholine + Alkenate  (cytosol)

196. 3alpha,7alpha-Dihydroxy-5beta-cholestan-26-al:NAD+ oxidoreductase (rxn03106), EC 1.2.1.3
   H2O + NAD + 3alpha,7alpha-Dihydroxy-5beta-cholestan-26-al → NADH + 2 H+ + 3alpha,7alpha-Dihydroxy-5beta-cholestanate  (cytosol)

197. UDPgalactose:beta-D-galactosyl-1,4-N-acetyl-D-glucosamine (rxn03123), EC 2.4.1.87
   UDP-galactose + N-Acetyllactosamine ⇌ UDP + alpha-D-Galactosyl-1,3-beta-D-galactosyl-1,4-N-acetyl-D-glucosamine  (cytosol)

198. UDPgalactose:beta-D-galactosyl-beta-1,4-N-acetyl-D-glucosaminyl- (rxn03158), EC 2.4.1.87
   UDP-galactose + beta-D-Galactosyl-beta-1,4-N-acetyl-D-glucosaminylglycopeptide ⇌ UDP + alpha-D-Galactosyl-1,3-D-galactosylbeta-1,4-N-acetyglucosaminyl- glycopeptide  (cytosol)